Thiamine metabolism in Melissococcus plutonius (strain DAT561)
Subsystem of Path2Models BMID000000141279, a genome-scale metabolic model of Melissococcus plutonius (strain DAT561). It holds 10 reactions and 10 genes.
The model assigns no subsystems; reactions are grouped by the KEGG pathway of their KEGG reaction, so a group may be only a fragment of its pathway. Arrows are two-way because the pipeline did not curate directions.

1. ATP:thiamine-diphosphate phosphotransferase, EC 2.7.4.15, 2.7.6.2
   Thiamin triphosphate + ADP ⇌ ATP + Thiamine diphosphate  (intracellular)
   Genes: MPD5_0231

2. ATP:thiamine diphosphotransferase, EC 2.7.6.2
   H(+) + AMP + Thiamine diphosphate ⇌ ATP + Thiamine  (intracellular)
   Genes: MPD5_0231

3. Thiamin hydrolase, EC 3.5.99.2
   H2O + Thiamine ⇌ H(+) + 4-amino-5-hydroxymethyl-2-methylpyrimidine + 5-(2-hydroxyethyl)-4-methylthiazole  (intracellular)
   Genes: MPD5_0967

4. ATP:4-amino-5-hydroxymethyl-2-methylpyrimidine 5-phosphotransferase, EC 2.7.1.49
   H(+) + ADP + 4-amino-2-methyl-5-phosphonatomethylpyrimidine(2-) ⇌ ATP + 4-amino-5-hydroxymethyl-2-methylpyrimidine  (intracellular)
   Genes: MPD5_0965

5. ATP:4-methyl-5-(2-hydroxyethyl)-thiazole 2-phosphotransferase, EC 2.7.1.50
   H(+) + ADP + 4-methyl-5-(2-phosphonatooxyethyl)thiazole(2-) ⇌ ATP + 5-(2-hydroxyethyl)-4-methylthiazole  (intracellular)
   Genes: MPD5_0966

6. Thiamin-triphosphate phosphohydrolase, EC 3.6.1.28
   Thiamin triphosphate + H2O ⇌ H(+) + Thiamine diphosphate + phosphate  (intracellular)
   Genes: MPD5_0231

7. L-cysteine:[ThiI] sulfurtransferase, EC 2.8.1.7
   L-cysteine zwitterion + [Enzyme]-cysteine ⇌ L-alanine zwitterion + [Enzyme]-S-sulfanylcysteine  (intracellular)
   Genes: MPD5_0162 or MPD5_0512 or MPD5_1042 or MPD5_1073

8. R07461
   [Enzyme]-S-sulfanylcysteine + C15813 ⇌ C15814  (intracellular)
   Genes: MPD5_0163

9. ATP:4-amino-2-methyl-5-phosphomethylpyrimidine phosphotransferase, EC 2.7.4.7
   2-Methyl-4-amino-5-hydroxymethylpyrimidine diphosphate + ADP ⇌ ATP + 4-amino-2-methyl-5-phosphonatomethylpyrimidine(2-)  (intracellular)
   Genes: MPD5_0965

10. 2-methyl-4-amino-5-hydroxymethylpyrimidine-diphosphate:4-methyl-5-(2-phosphoethyl)-thiazole 2-methyl-4-aminopyridine-5-methenyltransferase, EC 2.5.1.3
   H(+) + 2-Methyl-4-amino-5-hydroxymethylpyrimidine diphosphate + 4-methyl-5-(2-phosphonatooxyethyl)thiazole(2-) ⇌ diphosphate(3-) + thiamine(1+) monophosphate(2-)  (intracellular)
   Genes: MPD5_0964

Genes: MPD5_0231, MPD5_0967, MPD5_0163, MPD5_0162, MPD5_0512, MPD5_1042, MPD5_1073, MPD5_0966, MPD5_0965, MPD5_0964